Organism: Mus musculus
Category: Metabolic

Summary:
A triglyceride (TG, triacylglycerol, TAG, or triacylglyceride) is an ester derived from glycerol and three fatty acids. Triglycerides are the main constituents of body fat in humans and other animals, as well as vegetable fat. They are also present in the blood to enable the bidirectional transference of adipose fat and blood glucose from the liver, and are a major component of human skin oils (Wikipedia). De novo biosynthesis of triglycerides is also known as the phosphatidic acid pathway, and it is mainly associated with the liver and adipose tissue. All membrane-localized enzymes are coloured dark green in the image. First, dihydroxyacetone phosphate (or glycerone phosphate) from glycolysis is used by the cytosolic enzyme glycerol-3-phosphate dehydrogenase [NAD(+)] to synthesize sn-glycerol 3-phosphate. Second, the mitochondrial outer membrane enzyme glycerol-3-phosphate acyltransferase esterifies an acyl-group to the sn-1 position of sn-glycerol 3-phosphate to form 1-acyl-sn-glycerol 3-phosphate (lysophosphatidic acid or LPA). The next three steps are localized to the endoplasmic reticulum membrane. The enzyme 1-acyl-sn-glycerol-3-phosphate acyltransferase converts LPA into phosphatidic acid (1,2-diacyl-sn-glycerol 3-phosphate) by esterifying an acyl-group to the sn-2 position of the glycerol backbone. Next, magnesium-dependent phosphatidate phosphatase catalyzes the conversion of phosphatidic acid into diacylglycerol. Last, the enzyme diacylglycerol O-acyltransferase synthesizes triacylglycerol from diacylglycerol and a fatty acyl-CoA.

Reactions and transport:
1. NADH + Dihydroxyacetone phosphate + Hydrogen Ion => NAD + Glycerol 3-phosphate; catalysed by Glycerol-3-phosphate dehydrogenase [NAD(+)], cytoplasmic (Gpd1)
2. Myristoleoyl-CoA + Glycerol 3-phosphate => Coenzyme A + LPA(14:1(9Z)/0:0); catalysed by Glycerol-3-phosphate acyltransferase 1, mitochondrial (Gpam)
3. Transport: LPA(14:1(9Z)/0:0) [Mitochondrial Outer Membrane] => LPA(14:1(9Z)/0:0) [Endoplasmic Reticulum Membrane]
4. LPA(14:1(9Z)/0:0) + Eicosatetraenoyl-CoA => Coenzyme A + PA(14:1(9Z)/20:4(8Z,11Z,14Z,17Z)); catalysed by 1-acyl-sn-glycerol-3-phosphate acyltransferase beta (Agpat2)
5. Water + PA(14:1(9Z)/20:4(8Z,11Z,14Z,17Z)) => DG(14:1(9Z)/20:4(8Z,11Z,14Z,17Z)/0:0) + Phosphate; catalysed by Phosphatidate phosphatase LPIN1 (Lpin1)
6. Docosahexaenoyl-CoA + DG(14:1(9Z)/20:4(8Z,11Z,14Z,17Z)/0:0) => Coenzyme A + TG(14:1(9Z)/20:4(8Z,11Z,14Z,17Z)/22:6(4Z,7Z,10Z,13Z,16Z,19Z)); catalysed by Diacylglycerol O-acyltransferase 1 (Dgat1)

Linked pathways:
Glycolysis via Dihydroxyacetone phosphate

Proteins:
Diacylglycerol O-acyltransferase 1 (Dgat1, Q9Z2A7); Glycerol-3-phosphate acyltransferase 1, mitochondrial (Gpam, Q61586); Phosphatidate phosphatase LPIN1 (Lpin1, Q91ZP3); 1-acyl-sn-glycerol-3-phosphate acyltransferase beta (Agpat2, Q8K3K7); Glycerol-3-phosphate dehydrogenase [NAD(+)], cytoplasmic (Gpd1, P13707)

Metabolites:
Coenzyme A; DG(14:1(9Z)/20:4(8Z,11Z,14Z,17Z)/0:0); Dihydroxyacetone phosphate; Docosahexaenoyl-CoA; Eicosatetraenoyl-CoA; Glycerol 3-phosphate; Hydrogen Ion; LPA(14:1(9Z)/0:0); Myristoleoyl-CoA; NAD; NADH; PA(14:1(9Z)/20:4(8Z,11Z,14Z,17Z)); Phosphate; TG(14:1(9Z)/20:4(8Z,11Z,14Z,17Z)/22:6(4Z,7Z,10Z,13Z,16Z,19Z)); Water

Pathway: De Novo Triacylglycerol Biosynthesis TG(14:1(9Z)/20:4(8Z,11Z,14Z,17Z)/22:6(4Z,7Z,10Z,13Z,16Z,19Z)) (SMP0064686, PW065696)